NAD Metabolism in Saccharomyces cerevisiae S288C
Subsystem of cerevisiaeMod3accoa (notblank/Sacaromises-B-and-C), a genome-scale metabolic model of Saccharomyces cerevisiae S288C. It holds 4 reactions and 2 genes.
The model file names no subsystems; reactions are grouped by the subsystem or pathway that their identifiers have in BiGG, VMH, KEGG or MetaCyc, so a group may be only a fragment of its pathway.

- ATP + H+ + NMN -> NAD+ + Diphosphate in the mitochondria. Nicotinamide nucleotide adenylyltransferase  mitochondrial (EC 2.7.7.1, 2.7.7.18), encoded by NMA1 [YLR328W].
- ATP + H+ + Nicotinate D-ribonucleotide -> Deamino-NAD+ + Diphosphate in the mitochondria. Nicotinate nucleotide adenylyltransferase  mitochondrial (EC 2.7.7.1, 2.7.7.18), encoded by NMA1 [YLR328W].
- Phosphate + N Ribosylnicotinamide <-> H+ + Nicotinamide + Alpha-D-Ribose 1-phosphate in the cytosol. Purine nucleoside phosphorylase (EC 2.4.2, 2.4.2.1), no gene assigned.
- S-Adenosyl-L-methionine + Nicotinamide -> 1 Methylnicotinamide + S-Adenosyl-L-homocysteine in the cytosol. Nicotinamide N methyltransferase (EC 2.1.1.1), encoded by NNT1 [YLR285W].

Genes: NMA1, NNT1